Cardiolipin Biosynthesis CL(i-13:0/a-17:0/i-20:0/a-13:0) (SMP0056163, PW057081)

Organism: Homo sapiens
Category: Disease

Description:
Cardiolipin (CL) is an important component of the inner mitochondrial membrane where it constitutes about 20% of the total lipid composition. It is essential for the optimal function of numerous enzymes that are involved in mitochondrial energy metabolism. (Wikipedia) Cardiolipin biosynthesis occurs mainly in the mitochondria, but there also exists an alternative synthesis route for CDP-diacylglycerol that takes place in the endoplasmic reticulum. This second route may supplement this pathway. All membrane-localized enzymes are coloured dark green in the image. First, dihydroxyacetone phosphate (or glycerone phosphate) from glycolysis is used by the cytosolic enzyme glycerol-3-phosphate dehydrogenase [NAD(+)] to synthesize sn-glycerol 3-phosphate. Second, the mitochondrial outer membrane enzyme glycerol-3-phosphate acyltransferase esterifies an acyl-group to the sn-1 position of sn-glycerol 3-phosphate to form 1-acyl-sn-glycerol 3-phosphate (lysophosphatidic acid or LPA). Third, the enzyme 1-acyl-sn-glycerol-3-phosphate acyltransferase converts LPA into phosphatidic acid (PA or 1,2-diacyl-sn-glycerol 3-phosphate) by esterifying an acyl-group to the sn-2 position of the glycerol backbone. PA is then transferred to the inner mitochondrial membrane to continue cardiolipin synthesis. Fourth, magnesium-dependent phosphatidate cytidylyltransferase catalyzes the conversion of PA into CDP-diacylglycerol. Fifth, CDP-diacylglycerol--glycerol-3-phosphate 3-phosphatidyltransferase synthesizes phosphatidylglycerophosphate (PGP). Sixth, phosphatidylglycerophosphatase and protein-tyrosine phosphatase dephosphorylates PGP to form phosphatidylglycerol (PG). Last, cardiolipin synthase catalyzes the synthesis of cardiolipin by transferring a phosphatidyl group from a second CDP-diacylglycerol to PG. It requires a divalent metal cation cofactor. Newly synthesized cardiolipins undergo remodeling, a process carried out by the enzyme tafazzin. A mutated tafazzin gene disrupts this post-synthetic remodeling and causes Barth syndrome (BTHS), an X-linked human disease (PMID: 16973164). BTHS patients seem to lack acyl specificity and consequently, many potential cardiolipin species can exist (PMID: 16226238).

Reactions and transport:
1. NADH + Dihydroxyacetone phosphate + Hydrogen Ion => NAD + Glycerol 3-phosphate; enzyme: Glycerol-3-phosphate dehydrogenase [NAD(+)], cytoplasmic (GPD1)
2. Isotridecanoyl-CoA + Glycerol 3-phosphate => Coenzyme A + LPA(i-13:0/0:0); enzyme: Glycerol-3-phosphate acyltransferase 1, mitochondrial (GPAM)
3. Anteisoheptadecanoyl-CoA + LPA(i-13:0/0:0) => Coenzyme A + PA(i-13:0/a-17:0); enzyme: 1-acyl-sn-glycerol-3-phosphate acyltransferase epsilon (AGPAT5)
4. Cytidine triphosphate + PA(i-13:0/a-17:0) => CDP-DG(i-13:0/a-17:0) + Pyrophosphate; enzyme: Phosphatidate cytidylyltransferase 2 (CDS2); EC 2.7.7.41
5. CDP-DG(i-13:0/a-17:0) + Glycerol 3-phosphate => Cytidine monophosphate + PGP(i-13:0/a-17:0); enzyme: CDP-diacylglycerol--glycerol-3-phosphate 3-phosphatidyltransferase, mitochondrial (PGS1); EC 2.7.8.5
6. Water + PGP(i-13:0/a-17:0) => PG(i-13:0/a-17:0) + Phosphate; enzyme: Phosphatidylglycerophosphatase and protein-tyrosine phosphatase 1 (PTPMT1)
7. CDP-DG(i-20:0/a-13:0) + PG(i-13:0/a-17:0) => Cytidine monophosphate + CL(i-13:0/a-17:0/i-20:0/a-13:0); enzyme: Cardiolipin synthase (CRLS1)

Linked pathways:
Glycolysis via Dihydroxyacetone phosphate

Proteins:
Phosphatidate cytidylyltransferase 2 (CDS2, O95674); Cardiolipin synthase (CRLS1, Q9UJA2); CDP-diacylglycerol--glycerol-3-phosphate 3-phosphatidyltransferase, mitochondrial (PGS1, Q32NB8); Glycerol-3-phosphate acyltransferase 1, mitochondrial (GPAM, Q9HCL2); Glycerol-3-phosphate dehydrogenase [NAD(+)], cytoplasmic (GPD1, P21695); Phosphatidylglycerophosphatase and protein-tyrosine phosphatase 1 (PTPMT1, Q8WUK0); 1-acyl-sn-glycerol-3-phosphate acyltransferase epsilon (AGPAT5, Q9NUQ2)

Metabolites:
Anteisoheptadecanoyl-CoA; CDP-DG(i-13:0/a-17:0); CDP-DG(i-20:0/a-13:0); CL(i-13:0/a-17:0/i-20:0/a-13:0); Coenzyme A; Cytidine monophosphate; Cytidine triphosphate; Dihydroxyacetone phosphate; Glycerol 3-phosphate; Hydrogen Ion; Isotridecanoyl-CoA; LPA(i-13:0/0:0); NAD; NADH; PA(i-13:0/a-17:0); PG(i-13:0/a-17:0); PGP(i-13:0/a-17:0); Phosphate; Pyrophosphate; Water

References:
PMID 16678169, PMID 21173190, PMID 22409430, PMID 18238778, PMID 16460752, PMID 24549054, PMID 7772607, PMID 14702039, PMID 17974005